AGORA2 Acinetobacter baumannii NIPH 601: CoA synthesis
Organism: Acinetobacter baumannii NIPH 601
11 reactions and 8 genes.

1. acyl-carrier protein synthase, EC 2.7.8.7
   apoprotein + CoA → acyl carrier protein + H+ + adenosine 3,5-bismonophosphate(4-)  (cytosol)

2. 3-methyl-2-oxobutanoate hydroxymethyltransferase, EC 2.1.2.11
   3-methyl-2-oxobutanoate + H2O + 5,10-Methylenetetrahydrofolate → 2-Dehydropantoate + 5,6,7,8-Tetrahydrofolate  (cytosol)
   Genes: 1217637.3.2954.peg

3. 2 dehydropantoate 2 reductase, EC 1.1.1.169
   2-Dehydropantoate + H+ + NADPH ⇌ NADP+ + (R)-Pantoate  (cytosol)
   Genes: F918_RS19650

4. pantothenate synthase, EC 6.3.2.1
   beta-alanine + ATP + (R)-Pantoate → AMP + H+ + (R)-Pantothenate + Diphosphate  (cytosol)
   Genes: 1217637.3.2953.peg

5. Pantothenate Kinase, EC 2.7.1.33
   ATP + (R)-Pantothenate → D-4-Phosphopantothenate + ADP + H+  (cytosol)
   Genes: 1217637.3.2744_9.peg

6. Phosphopantothenate-Cysteine Ligase, EC 6.3.2.-, 6.3.2.5
   D-4-Phosphopantothenate + ATP + L-cysteine → N-((R)-4-Phosphopantothenoyl)-L-cysteine + AMP + H+ + Diphosphate  (cytosol)
   Genes: F918_RS07345

7. Phosphopantothenoylcysteine Decarboxylase, EC 4.1.1.36
   N-((R)-4-Phosphopantothenoyl)-L-cysteine + H+ → CO2 + Pantetheine 4-phosphate  (cytosol)
   Genes: 1217637.3.519.peg

8. Phosphopantetheine Adenylyltransferase (Ec 2.7.7.3)
   ATP + H+ + Pantetheine 4-phosphate → Dephospho-CoA + Diphosphate  (cytosol)
   Genes: 1217637.3.2698_15.peg

9. Dephospho Coenzyme A Kinase, EC 2.7.1.24
   ATP + Dephospho-CoA → ADP + CoA + H+  (cytosol)
   Genes: 1217637.3.3231_12.peg

10. ATP:Pantothenate 4-Phosphotransferase, EC 2.7.1.33
   ATP + pantetheine ⇌ ADP + H+ + Pantetheine 4-phosphate  (cytosol)
   Genes: 1217637.3.2744_9.peg

11. (R)-4-Phosphopantothenate:L-Cysteine Ligase Ec:6.3.2.5
   D-4-Phosphopantothenate + CTP + L-cysteine → N-((R)-4-Phosphopantothenoyl)-L-cysteine + CMP + H+ + Diphosphate  (cytosol)
   Genes: 1217637.3.519.peg